Cardiolipin Biosynthesis CL(15:0/18:0/i-18:0/i-24:0) (PW305533)

Organism: Mus musculus
Category: Metabolic
Propagated by homology from PW223558

Summary
Cardiolipin (CL) is an important component of the inner mitochondrial membrane where it constitutes about 20% of the total lipid composition. It is essential for the optimal function of numerous enzymes that are involved in mitochondrial energy metabolism (Wikipedia). Cardiolipin biosynthesis occurs mainly in the mitochondria, but there also exists an alternative synthesis route for CDP-diacylglycerol that takes place in the endoplasmic reticulum. This second route may supplement this pathway. All membrane-localized enzymes are coloured dark green in the image. First, dihydroxyacetone phosphate (or glycerone phosphate) from glycolysis is used by the cytosolic enzyme glycerol-3-phosphate dehydrogenase [NAD(+)] to synthesize sn-glycerol 3-phosphate. Second, the mitochondrial outer membrane enzyme glycerol-3-phosphate acyltransferase esterifies an acyl-group to the sn-1 position of sn-glycerol 3-phosphate to form 1-acyl-sn-glycerol 3-phosphate (lysophosphatidic acid or LPA). Third, the enzyme 1-acyl-sn-glycerol-3-phosphate acyltransferase converts LPA into phosphatidic acid (PA or 1,2-diacyl-sn-glycerol 3-phosphate) by esterifying an acyl-group to the sn-2 position of the glycerol backbone. PA is then transferred to the inner mitochondrial membrane to continue cardiolipin synthesis. Fourth, magnesium-dependent phosphatidate cytidylyltransferase catalyzes the conversion of PA into CDP-diacylglycerol. Fifth, CDP-diacylglycerol--glycerol-3-phosphate 3-phosphatidyltransferase synthesizes phosphatidylglycerophosphate (PGP). Sixth, phosphatidylglycerophosphatase and protein-tyrosine phosphatase dephosphorylates PGP to form phosphatidylglycerol (PG). Last, cardiolipin synthase catalyzes the synthesis of cardiolipin by transferring a phosphatidyl group from a second CDP-diacylglycerol to PG. It requires a divalent metal cation cofactor.

Proteins
Glycerol-3-phosphate dehydrogenase [NAD(+)], cytoplasmic (Gpd1, P13707); Glycerol-3-phosphate dehydrogenase [NAD(+)], cytoplasmic (Gpd1, Q5DTS5); 1-Acyl-sn-glycerol-3-phosphate acyltransferase epsilon (Agpat5, Q9D1E8); 1-acyl-sn-glycerol-3-phosphate acyltransferase epsilon (Agpat5, Q8CGN6); Phosphatidate cytidylyltransferase 2 (Cds2, Q99L43); Phosphatidate cytidylyltransferase 2 (Cds2, Q6NSU1); CDP-diacylglycerol--glycerol-3-phosphate 3-phosphatidyltransferase, mitochondrial (Pgs1, Q8BHF7); CDP-diacylglycerol--glycerol-3-phosphate 3-phosphatidyltransferase, mitochondrial (Pgs1, Q8R4R7); Phosphatidylglycerophosphatase and protein-tyrosine phosphatase 1 (Ptpmt1, Q66GT5); Phosphatidylglycerophosphatase and protein-tyrosine phosphatase 1 (Ptpmt1, Q9D622); Glycerol-3-phosphate acyltransferase; Cardiolipin synthase

Genes in the diagram
Gpam, Crls1

Metabolites
CDP-DG(15:0/15:0); Coenzyme A; Cytidine monophosphate; Cytidine triphosphate; Dihydroxyacetone phosphate; Glycerol 3-phosphate; Hydrogen Ion; LysoPA(15:0/0:0); NAD; NADH; Oleoyl-CoA; PA(15:0/15:0); PG(16:0/16:0); PGP(15:0/15:0); Phosphate; Pyrophosphate; Tetradecanoyl-CoA ; Water

Reactions among these elements
1. Dihydroxyacetone phosphate + NADH => Glycerol 3-phosphate + NAD; enzyme: Glycerol-3-phosphate dehydrogenase [NAD(+)], cytoplasmic (Gpd1)
2. CDP-DG(15:0/15:0) + Glycerol 3-phosphate => PGP(15:0/15:0) + Cytidine monophosphate; enzyme: CDP-diacylglycerol--glycerol-3-phosphate 3-phosphatidyltransferase, mitochondrial